Pathway: Thiamine metabolism - Nocardioides sp. JQ2195
KEGG pathway noca00730
Organism: Nocardioides sp. JQ2195 (Prokaryotes > Bacteria > Actinomycetota > Nocardioides)
Derived from the reference map by orthology, which does not show that the pathway is active here.
Only part of this genome's gene assignments is listed here.
Class: Metabolism > Metabolism of cofactors and vitamins

[Thiamine biosynthesis, prokaryotes, AIR (+ DXP/glycine) => TMP/TPP (module M00895, partly present)]
1) Sulfur-carrier protein => Adenylyl-[sulfur-carrier protein]. Reaction R07459.
2) Adenylyl-[sulfur-carrier protein] => Thiocarboxy-[sulfur-carrier protein]. Reaction R07461.
3) New starting compound: Glycine => Iminoglycine. Glycine + Oxygen <=> Iminoglycine + Hydrogen peroxide (R07463, EC 1.4.3.19). Catalysed by glycine oxidase: ncot_14990.
4) 1-Deoxy-D-xylulose 5-phosphate + Iminoglycine + Thiocarboxy-[sulfur-carrier protein] => 2-[(2R,5Z)-2-Carboxy-4-methylthiazol-5(2H)-ylidene]ethyl phosphate. 1-Deoxy-D-xylulose 5-phosphate + Iminoglycine + Thiocarboxy-[sulfur-carrier protein] <=> 2-[(2R,5Z)-2-Carboxy-4-methylthiazol-5(2H)-ylidene]ethyl phosphate + Sulfur-carrier protein + 2 H2O (R10247, EC 2.8.1.10). Catalysed by thiazole synthase: ncot_14980.
5) 2-[(2R,5Z)-2-Carboxy-4-methylthiazol-5(2H)-ylidene]ethyl phosphate => 2-(2-Carboxy-4-methylthiazol-5-yl)ethyl phosphate. Reaction R09977.
6) New starting compound: Aminoimidazole ribotide => 4-Amino-2-methyl-5-(phosphooxymethyl)pyrimidine. Aminoimidazole ribotide + S-Adenosyl-L-methionine <=> 4-Amino-2-methyl-5-(phosphooxymethyl)pyrimidine + 5'-Deoxyadenosine + L-Methionine + Formate + CO (R03472, EC 4.1.99.17). Catalysed by phosphomethylpyrimidine synthase: thiC (ncot_14965).
7) 4-Amino-2-methyl-5-(phosphooxymethyl)pyrimidine => 4-Amino-5-hydroxymethyl-2-methylpyrimidine diphosphate. ATP + 4-Amino-2-methyl-5-(phosphooxymethyl)pyrimidine <=> ADP + 4-Amino-5-hydroxymethyl-2-methylpyrimidine diphosphate (R04509, EC 2.7.4.7). Catalysed by hydroxymethylpyrimidine/phosphomethylpyrimidine kinase: thiD (ncot_14970).
8) 4-Amino-5-hydroxymethyl-2-methylpyrimidine diphosphate + 2-(2-Carboxy-4-methylthiazol-5-yl)ethyl phosphate => Thiamin monophosphate. Reaction R10712.
9) Thiamin monophosphate => Thiamin diphosphate. ATP + Thiamin monophosphate <=> ADP + Thiamin diphosphate (R00617, EC 2.7.4.16). Catalysed by thiamine-monophosphate kinase: ncot_05880.

[Further reactions]
- Thiamin monophosphate => Thiamine. Thiamin monophosphate + H2O <=> Thiamine + Orthophosphate (R02135, EC 3.1.3.100). Catalysed by ribosome biogenesis GTPase / thiamine phosphate phosphatase: rsgA (ncot_13375).
- 4-Amino-5-hydroxymethyl-2-methylpyrimidine => 4-Amino-2-methyl-5-(phosphooxymethyl)pyrimidine. ATP + 4-Amino-5-hydroxymethyl-2-methylpyrimidine <=> ADP + 4-Amino-2-methyl-5-(phosphooxymethyl)pyrimidine (R03471, EC 2.7.1.49). Catalysed by hydroxymethylpyrimidine/phosphomethylpyrimidine kinase: thiD.
- Thiamin diphosphate => Thiamin monophosphate. Thiamin diphosphate + H2O <=> Thiamin monophosphate + Orthophosphate (R00615, EC 3.6.1.-). Catalysed by ribosome biogenesis GTPase / thiamine phosphate phosphatase: rsgA.
- Thiamin diphosphate => Thiamin triphosphate. Thiamin diphosphate + ADP <=> Thiamin triphosphate + AMP (R11319, EC 2.7.4.3). Catalysed by adenylate kinase: ncot_03555.
- D-Glyceraldehyde 3-phosphate + Pyruvate => 1-Deoxy-D-xylulose 5-phosphate. Pyruvate + D-Glyceraldehyde 3-phosphate <=> 1-Deoxy-D-xylulose 5-phosphate + CO2 (R05636, EC 2.2.1.7). Catalysed by 1-deoxy-D-xylulose-5-phosphate synthase: ncot_08235.
